A KEGG organism pathway
Organism: Haemophilus influenzae 723 (Prokaryotes > Bacteria > other Gammaproteobacteria > Haemophilus)
Projected from a reference pathway through KEGG orthologs, so not all of it need apply to this organism.

Reaction sequence 1
Step 1: Nitrate => Nitrite. Nitrite + Acceptor + H2O <=> Nitrate + Reduced acceptor (R00798, EC 1.7.99.-). Catalysed by nitrate reductase (cytochrome): napA (NTHI723_01342); nitrate reductase (cytochrome), electron transfer subunit: napB (NTHI723_01339). Alternatively: 2 Ferrocytochrome + Nitrate <=> 2 Ferricytochrome + Nitrite + H2O (R03071, EC 1.9.6.1). Catalysed by nitrate reductase (cytochrome): napA.
Step 2: Nitrite => Ammonia. Ammonia + 2 H2O + 6 Ferricytochrome c <=> Nitrite + 6 Ferrocytochrome c + 6 H+ (R05712, EC 1.7.2.2). Catalysed by nitrite reductase (cytochrome c-552): nrfA (NTHI723_00570).

Further reactions
  Carbamoyl phosphate => Carbamate. ATP + Carbamate <=> ADP + Carbamoyl phosphate (R01395, EC 2.7.2.2). Catalysed by carbamate kinase: arcC1 (NTHI723_01088).
  Ammonia => L-Glutamine. ATP + L-Glutamate + Ammonia <=> ADP + Orthophosphate + L-Glutamine (R00253, EC 6.3.1.2). Catalysed by glutamine synthetase: glnA (NTHI723_00743).
  L-Glutamate <=> Ammonia. L-Glutamate + NADP+ + H2O <=> 2-Oxoglutarate + Ammonia + NADPH + H+ (R00248, EC 1.4.1.4). Catalysed by glutamate dehydrogenase (NADP+): gdhA (NTHI723_01515).
  CO2 => HCO3-. HCO3- + H+ <=> CO2 + H2O (R10092, EC 4.2.1.1). Catalysed by carbonic anhydrase: can (NTHI723_00052).

The pathway described above: Nitrogen metabolism - Haemophilus influenzae 723
KEGG pathway hix00910
Class: Metabolism > Energy metabolism
